EMBL GEMs Hungatella hathewayi WAL 18680, a genome-scale metabolic model of Hungatella hathewayi WAL 18680: subsystems with one or two reactions
The model file names no subsystems; reactions are grouped by the subsystem or pathway that their identifiers have in BiGG, VMH, KEGG or MetaCyc, so a group may be only a fragment of its pathway.

1. 4-Aminobutyraldehyde:NAD+ oxidoreductase, EC 1.2.1.3
   4-Aminobutanal + H2O + Nicotinamide adenine dinucleotide phosphate => 4-Aminobutanoate + 2 H+ + Nicotinamide adenine dinucleotide phosphate - reduced  (cytosol)
   Genes: WP_006779398.1
Subsystem: Urea cycle and metabolism of amino groups

1. 5 carboxymethyl 2 hydroxymuconate delta isomerase, EC 5.3.3.10
   5-Carboxymethyl-2-hydroxymuconate => 5-Carboxy-2-oxohept-3-enedioate  (cytosol)
Subsystem: Tyrosine metabolism

1. Adenylate kinase (Inorganic triphosphate), EC 2.7.4.3
   AMP + Inorganic triphosphate <=> ADP + Diphosphate  (cytosol)
   Genes: WP_006782220.1
2. CTP synthase  NH3, EC 6.3.4.2
   ATP + Ammonium + UTP => ADP + CTP + 2 H+ + Phosphate  (cytosol)
   Genes: WP_006781628.1
Subsystem: Nucleotide Metabolism

1. Adenylate kinase (d form)
   DAMP + DATP <=> 2 DADP  (cytosol)
   Genes: WP_006782220.1
Subsystem: Nucleotides

1. Aminoacetaldehyde oxidation
   Aminoacetaldehyde + H2O + Nicotinamide adenine dinucleotide => Glycine + 2 H+ + Nicotinamide adenine dinucleotide - reduced  (cytosol)
   Genes: WP_006779398.1
Subsystem: Sulfur metabolism

1. Benzoate CoA ligase, EC 6.2.1.25
   ATP + Coenzyme A + 4 H+ + Benzoate => AMP + Diphosphate + Benzoyl-CoA  (cytosol)
2. Benzoylsuccinyl-CoA thiolase
   Coenzyme A + 4 H+ + O-Succinylbenzoyl-CoA <=> Succinyl-CoA + Benzoyl-CoA  (cytosol)
Subsystem: Aromatic Compound degradation

1. Cellobiose phosphorylase, EC 2.4.1.20
   Phosphate + Cellobiose <=> D-Glucose 1-phosphate + D-Glucose  (cytosol)
   Genes: WP_006780744.1
Subsystem: Cellulose Metabolism

1. Choline dehydrogenase, EC 1.1.1.1
   Choline + Nicotinamide adenine dinucleotide => Betaine aldehyde + H+ + Nicotinamide adenine dinucleotide - reduced  (cytosol)
   Genes: WP_006780038.1
Subsystem: Other Amino Acid Metabolism

1. Choline dehydrogenase  FAD dependent, EC 1.1.99.1
   Choline + Flavin adenine dinucleotide oxidized => Betaine aldehyde + Flavin adenine dinucleotide reduced  (cytosol)
   Genes: WP_006780701.1
Subsystem: Other function

1. CHOLINE-SULFATASE-RXN, EC 3.1.6.6
   H2O + Choline sulfate => Choline + H+ + Sulfate  (cytosol)
   Genes: WP_006782062.1
Subsystem: Alternate Carbon and Nitrogen source, Amines and Polyamines Metabolism

1. Dihydroneopterin aldolase
   Dihydroneopterin => Glycolaldehyde + 2 Amino 4 hydroxy 6 hydroxymethyl 7 8 dihydropteridine  (cytosol)
2. Dihydropteroate synthase
   4-Aminobenzoate + 2 Amino 4 hydroxy 6 hydroxymethyl 7 8 dihydropteridine => Dihydropteroate + H2O  (cytosol)
Subsystem: Folate biosynthesis

1. Decaprenyl synthase, EC 2.5.1.91
   Farnesyl diphosphate + 7 Isopentenyl diphosphate => 7 Diphosphate + All trans Decaprenyl diphosphate  (cytosol)
   Genes: WP_006780307.1
2. Undecaprenyl-diphosphate synthase
   Isopentenyl diphosphate + All trans Decaprenyl diphosphate => Diphosphate + Undecaprenyl diphosphate  (cytosol)
   Genes: WP_006780307.1
Subsystem: Polyprenyl Metabolism

1. FmnRD dependent monooxygenase  methanesulfonate
   Methanesulfonate + O2 + Flavin mononucleotide reduced => Formaldehyde + FMN + H+ + H2O + Sulfite  (cytosol)
Subsystem: Phosphate and sulfur

1. FMN reductase  NADPH dependent
   FMN + H+ + Nicotinamide adenine dinucleotide phosphate - reduced => Nicotinamide adenine dinucleotide phosphate + Flavin mononucleotide reduced  (cytosol)
   Genes: WP_006780228.1
Subsystem: Membrane bioenergetics

1. Glycine cleavage complex, EC 2.1.2.10
   5,6,7,8-Tetrahydrofolate + S Aminomethyldihydrolipoylprotein => 5,10-Methylenetetrahydrofolate + Ammonium + Dihydrolipolprotein  (cytosol)
   Genes: WP_006780257.1
Subsystem: One carbon pool by folate

1. D-glucarate transport via proton symport, reversible
   D-Glucarate [extracellular space] + H+ [extracellular space] <=> D-Glucarate [cytosol] + H+ [cytosol]
2. 4-aminobutyrate/glutamate antiport
   4-Aminobutanoate [cytosol] + L-Glutamate [extracellular space] <=> L-Glutamate [cytosol] + 4-Aminobutanoate [extracellular space]
Subsystem: Putative Transporters

1. Glucan hydrolysis by beta-1,4- and beta-1,3 glucosidase
   3 H2O + Beta-1,3/1,4-glucan (Barley, n=4, Glc beta1->3,4 Glc) => 4 D-Glucose  (cytosol)
   Genes: WP_006778149.1 or WP_006782063.1
2. Glucan hydrolysis by beta-1,4- and beta-1,3 glucosidase
   5 H2O + Beta-1,3/1,4-glucan (Barley, n=6, Glc beta1->3,4 Glc) => 6 D-Glucose  (cytosol)
   Genes: WP_006778149.1 or WP_006782063.1
Subsystem: Glucan Metabolism

1. Glyoxylate oxidase
   Glyoxylate + H2O + Nicotinamide adenine dinucleotide => 2 H+ + Nicotinamide adenine dinucleotide - reduced + Oxalate  (cytosol)
   Genes: WP_006779398.1
Subsystem: Glyoxylate and dicarboxylate metabolism

1. Glycerate kinase, EC 2.7.1.31
   ATP + (R)-Glycerate => 3-Phospho-D-glycerate + ADP + H+  (cytosol)
   Genes: WP_006778598.1
Subsystem: Glyoxylate Metabolism

1. Potassium transport out via proton antiport
   Potassium [cytosol] + H+ [extracellular space] => H+ [cytosol] + Potassium [extracellular space]
   Genes: WP_006779255.1 or WP_006779258.1 or WP_006779259.1 or WP_006779261.1
Subsystem: Channel-type facilitator

1. Laminaribiase
   H2O + Laminaribiose => 2 D-Glucose  (cytosol)
   Genes: WP_006778149.1 or WP_006782063.1
Subsystem: Laminarine Metabolism

1. Methylmalonate-semialdehyde dehydrogenase (propanol), EC 1.2.1.87
   Coenzyme A + Nicotinamide adenine dinucleotide + Propanal <=> H+ + Nicotinamide adenine dinucleotide - reduced + Propanoyl-CoA  (cytosol)
Subsystem: 1 2 Propanediol Catabolism

1. Mannitol dehydrogenase (fructose), EC 1.1.1.67
   Nicotinamide adenine dinucleotide + D-Mannitol => D-Fructose + H+ + Nicotinamide adenine dinucleotide - reduced  (cytosol)
   Genes: WP_006779401.1
2. Mannitol dehydrogenase, EC 1.1.1.255
   Nicotinamide adenine dinucleotide + D-Mannitol <=> H+ + D-Mannose + Nicotinamide adenine dinucleotide - reduced  (cytosol)
   Genes: WP_006779401.1
Subsystem: Mannitol Metabolism

1. NAPRTase, EC 2.4.2.11
   H+ + Nicotinate + 5-Phospho-alpha-D-ribose 1-diphosphate => Nicotinate D-ribonucleotide + Diphosphate  (cytosol)
   Genes: WP_006779628.1
Subsystem: Nicotinate and nicotinamide metabolism

1. Nucleoside-triphosphatase (ATP), EC 3.6.4.9
   ATP + H2O => ADP + H+ + Phosphate  (cytosol)
   Genes: WP_006780426.1 or WP_006781627.1 or WP_006781629.1 or WP_006781890.1
2. ATP maintenance requirement, EC 3.6.1.15, 3.6.1.3, 3.6.1.5
   ATP + H2O => ADP + H+ + Phosphate  (cytosol)
   Genes: none (spontaneous)
Subsystem: Biomass and maintenance functions

1. Ornithine transacetylase, EC 2.3.1.35
   N2-Acetyl-L-ornithine + L-Glutamate <=> N-Acetyl-L-glutamate + Ornithine  (cytosol)
   Genes: WP_006779032.1 or WP_006782442.1
Subsystem: Amino Acid Metabolism

1. Oxalate decarboxylase, EC 4.1.1.2
   H+ + Oxalate => CO2 + Formate  (cytosol)
   Genes: WP_006778148.1
Subsystem: Photorespiration/Glyoxylate Degredation

1. Pyruvate dehydrogenase (lipoamide), EC 1.2.4.1
   H+ + Pyruvate + Lipoamide => CO2 + S-Acetyldihydrolipoamide  (cytosol)
2. Pyruvate dehydrogenase (dihydrolipoamide) reversible, EC 2.3.1.12
   Coenzyme A + S-Acetyldihydrolipoamide <=> Acetyl-CoA + Dihydrolipoamide  (cytosol)
Subsystem: Gluconeogenesis

1. Pyruvate dehydrogenase (dihydrolipoamide dehydrogenase) reversible, EC 1.8.1.4
   Nicotinamide adenine dinucleotide + Dihydrolipoamide => H+ + Nicotinamide adenine dinucleotide - reduced + Lipoamide  (cytosol)
   Genes: WP_006780125.1
Subsystem: TCA cycle

1. Propionyl-CoA carboxylase, EC 6.4.1.3
   ATP + Bicarbonate + Propanoyl-CoA => ADP + H+ + (S)-Methylmalonyl-CoA + Phosphate  (cytosol)
   Genes: WP_006780189.1
Subsystem: Propanoate metabolism

1. Polyphosphate kinase
   ATP + Diphosphate => ADP + Inorganic triphosphate  (cytosol)
   Genes: WP_006778444.1 or WP_034859393.1
2. Polyphosphate kinase
   ATP + Phosphate => ADP + Diphosphate  (cytosol)
   Genes: WP_034859393.1
Subsystem: Respiration

1. Phosphoribosylaminoimidazole synthetase, EC 6.3.3.1
   ATP + 2-(Formamido)-N1-(5-phospho-D-ribosyl)acetamidine => ADP + 5-amino-1-(5-phospho-D-ribosyl)imidazole + H+ + Phosphate  (cytosol)
   Genes: WP_006780899.1
2. Uricase, EC 1.7.3.3
   2 H2O + O2 + Urate => Allantoin + CO2 + Hydrogen peroxide  (cytosol)
Subsystem: Nucleotides and nucleic acids

1. Pyridoxine oxidase, EC 1.4.3.5
   O2 + Pyridoxine => Hydrogen peroxide + Pyridoxal  (cytosol)
Subsystem: Vitamin B6 metabolism

1. Raffinose hydrolyzing enzyme, EC 3.2.1.26
   H2O + Raffinose => D-Fructose + Melibiose  (cytosol)
   Genes: WP_006778857.1 or WP_034858519.1
Subsystem: Raffinose Metabolism

1. Raffinose hydrolase, EC 3.2.1.26
   H2O + Raffinose => D-Fructose + Melibiose  (periplasm)
   Genes: WP_034858519.1
Subsystem: Alternate Carbon source

1. Ribitol transport in via proton symporter
   H+ [extracellular space] + Ribitol [extracellular space] => H+ [cytosol] + Ribitol [cytosol]
2. Ribitol dehydrogenase, EC 1.1.1.56
   Nicotinamide adenine dinucleotide + Ribitol <=> H+ + Nicotinamide adenine dinucleotide - reduced + D-Ribulose  (cytosol)
   Genes: WP_006782944.1
Subsystem: Pentose and glucuronate interconversions

1. D sorbitol transport in via proton symport
   H+ [extracellular space] + D-Sorbitol [extracellular space] => H+ [cytosol] + D-Sorbitol [cytosol]
   Genes: WP_006779069.1
Subsystem: Secondary transporters

1. Sucrose phosphate synthase, EC 2.4.1.14
   D-Fructose 6-phosphate + UDPglucose => H+ + Sucrose 6-phosphate + UDP  (cytosol)
Subsystem: Glycogen and sucrose metabolism

1. Succinyl-coA reductase (NADPH), EC 1.2.1.76
   H+ + Nicotinamide adenine dinucleotide phosphate - reduced + Succinyl-CoA <=> Coenzyme A + Nicotinamide adenine dinucleotide phosphate + Succinic semialdehyde  (cytosol)
Subsystem: Oxidoreduction of electron transfer metabolites

1. Succinate transport via ABC system
   ATP [cytosol] + H2O [cytosol] + Succinate [extracellular space] => ADP [cytosol] + H+ [cytosol] + Phosphate [cytosol] + Succinate [cytosol]
   Genes: WP_006780025.1
Subsystem: SUCC transport

1. DTDP-4-dehydrorhamnose reductase, EC 1.1.1.133
   DTDP-L-rhamnose + Nicotinamide adenine dinucleotide phosphate <=> DTDP-4-dehydro-6-deoxy-L-mannose + H+ + Nicotinamide adenine dinucleotide phosphate - reduced  (cytosol)
   Genes: WP_006781438.1
Subsystem: Lipopolysaccharide biosynthesis

1. Thiaminase, EC 3.5.99.2
   H2O + Thiamin => 4-Amino-5-hydroxymethyl-2-methylpyrimidine + 4-Methyl-5-(2-hydroxyethyl)-thiazole + H+  (cytosol)
   Genes: WP_006782042.1
Subsystem: Thiamine metabolism

1. Tryptophan transaminase, EC 2.6.1.27
   2-Oxoglutarate + L-Tryptophan <=> L-Glutamate + Indolepyruvate  (cytosol)
   Genes: WP_006782401.1 or WP_006782709.1
Subsystem: Tryptophan metabolism

1. UDP-N-acetyl-D-glucosamine 2-epimerase (Hydrolysis), EC 5.1.3.7
   H2O + UDP-N-acetyl-D-glucosamine => N-Acetyl-D-mannosamine + H+ + UDP  (cytosol)
   Genes: WP_006778694.1
Subsystem: Aminosugar metabolism